Cardiolipin Biosynthesis CL(a-13:0/18:2(9Z,11Z)/22:0/24:0) (SMP0406334)

Organism: Mus musculus
Category: Metabolite Pathway / Metabolic

Summary
Cardiolipin (CL) is an important component of the inner mitochondrial membrane where it constitutes about 20% of the total lipid composition. It is essential for the optimal function of numerous enzymes that are involved in mitochondrial energy metabolism (Wikipedia). Cardiolipin biosynthesis occurs mainly in the mitochondria, but there also exists an alternative synthesis route for CDP-diacylglycerol that takes place in the endoplasmic reticulum. This second route may supplement this pathway. All membrane-localized enzymes are coloured dark green in the image. First, dihydroxyacetone phosphate (or glycerone phosphate) from glycolysis is used by the cytosolic enzyme glycerol-3-phosphate dehydrogenase [NAD(+)] to synthesize sn-glycerol 3-phosphate. Second, the mitochondrial outer membrane enzyme glycerol-3-phosphate acyltransferase esterifies an acyl-group to the sn-1 position of sn-glycerol 3-phosphate to form 1-acyl-sn-glycerol 3-phosphate (lysophosphatidic acid or LPA). Third, the enzyme 1-acyl-sn-glycerol-3-phosphate acyltransferase converts LPA into phosphatidic acid (PA or 1,2-diacyl-sn-glycerol 3-phosphate) by esterifying an acyl-group to the sn-2 position of the glycerol backbone. PA is then transferred to the inner mitochondrial membrane to continue cardiolipin synthesis. Fourth, magnesium-dependent phosphatidate cytidylyltransferase catalyzes the conversion of PA into CDP-diacylglycerol. Fifth, CDP-diacylglycerol--glycerol-3-phosphate 3-phosphatidyltransferase synthesizes phosphatidylglycerophosphate (PGP). Sixth, phosphatidylglycerophosphatase and protein-tyrosine phosphatase dephosphorylates PGP to form phosphatidylglycerol (PG). Last, cardiolipin synthase catalyzes the synthesis of cardiolipin by transferring a phosphatidyl group from a second CDP-diacylglycerol to PG. It requires a divalent metal cation cofactor.

Reactions among these elements
1. Dihydroxyacetone phosphate + NADH => Glycerol 3-phosphate + NAD; catalyst: Glycerol-3-phosphate dehydrogenase [NAD(+)], cytoplasmic (Gpd1)
2. Anteisotridecanoyl-CoA + Glycerol 3-phosphate => Coenzyme A + LysoPA(a-13:0/0:0); catalyst: Glycerol-3-phosphate acyltransferase
3. LysoPA(a-13:0/0:0) + (9Z,11Z)-Octadecadienoyl-CoA => PA(a-13:0/18:2(9Z,11Z)) + Coenzyme A; catalyst: 1-Acyl-sn-glycerol-3-phosphate acyltransferase epsilon
4. Cytidine triphosphate + PA(a-13:0/18:2(9Z,11Z)) => Pyrophosphate + CDP-DG(a-13:0/18:2(9Z,11Z)); catalyst: Phosphatidate cytidylyltransferase 2
5. CDP-DG(a-13:0/18:2(9Z,11Z)) + Glycerol 3-phosphate => PGP(a-13:0/18:2(9Z,11Z)) + Cytidine monophosphate; catalyst: CDP-diacylglycerol--glycerol-3-phosphate 3-phosphatidyltransferase, mitochondrial

Proteins
Glycerol-3-phosphate dehydrogenase [NAD(+)], cytoplasmic (Gpd1, P13707); Glycerol-3-phosphate dehydrogenase [NAD(+)], cytoplasmic (Gpd1, Q5DTS5); 1-Acyl-sn-glycerol-3-phosphate acyltransferase epsilon (Agpat5, Q9D1E8); 1-acyl-sn-glycerol-3-phosphate acyltransferase epsilon (Agpat5, Q8CGN6); Phosphatidate cytidylyltransferase 2 (Cds2, Q99L43); Phosphatidate cytidylyltransferase 2 (Cds2, Q6NSU1); CDP-diacylglycerol--glycerol-3-phosphate 3-phosphatidyltransferase, mitochondrial (Pgs1, Q8BHF7); CDP-diacylglycerol--glycerol-3-phosphate 3-phosphatidyltransferase, mitochondrial (Pgs1, Q8R4R7); Phosphatidylglycerophosphatase and protein-tyrosine phosphatase 1 (Ptpmt1, Q66GT5); Phosphatidylglycerophosphatase and protein-tyrosine phosphatase 1 (Ptpmt1, Q9D622); Glycerol-3-phosphate acyltransferase; Cardiolipin synthase

Genes in the diagram
Gpam, Crls1

Metabolites
(9Z,11Z)-Octadecadienoyl-CoA; Anteisotridecanoyl-CoA; CDP-DG(22:0/24:0); CDP-DG(a-13:0/18:2(9Z,11Z)); Coenzyme A; Cytidine monophosphate; Cytidine triphosphate; Dihydroxyacetone phosphate; Glycerol 3-phosphate; Hydrogen Ion; LysoPA(a-13:0/0:0); NAD; NADH; PA(a-13:0/18:2(9Z,11Z)); PG(16:0/16:0); PGP(a-13:0/18:2(9Z,11Z)); Phosphate; Pyrophosphate; Water

References
PMID 3027100, PMID 3755721, PMID 3015943, PMID 1721057, PMID 16682971, PMID 16141072